One subsystem of Path2Models BMID000000140465, a genome-scale metabolic model of Aggregatibacter aphrophilus (strain NJ8700): 6 reactions and 8 genes.
The model assigns no subsystems; reactions are grouped by the KEGG pathway of their KEGG reaction, so a group may be only a fragment of its pathway. Arrows are two-way because the pipeline did not curate directions.

1. L-tyrosine:2-oxoglutarate aminotransferase, EC 2.6.1.1, 2.6.1.5, 2.6.1.57, 2.6.1.9
   2-oxoglutarate + L-tyrosine zwitterion ⇌ 3-(4-hydroxyphenyl)pyruvate + L-glutamate  (intracellular)
   Genes: NT05HA_0782 or NT05HA_1255 or NT05HA_1304 or NT05HA_1775
   KEGG R00734

2. L-Tyrosine:oxygen oxidoreductase (deaminating), EC 1.4.3.2
   H(+) + H2O + dioxygen + L-tyrosine zwitterion ⇌ H(+) + NH4(+) + 3-(4-hydroxyphenyl)pyruvate + hydrogen peroxide  (intracellular)
   Genes: NT05HA_0782 or NT05HA_1255 or NT05HA_1304 or NT05HA_1775
   KEGG R00729

3. L-tyrosine:pyruvate aminotransferase, EC 2.6.1.58
   pyruvate + L-tyrosine zwitterion ⇌ 3-(4-hydroxyphenyl)pyruvate + L-alanine zwitterion  (intracellular)
   Genes: NT05HA_0782 or NT05HA_1255 or NT05HA_1304 or NT05HA_1775
   KEGG R09254

4. L-tyrosine phenol-lyase (deaminating; pyruvate-forming), EC 4.1.99.2
   H2O + L-tyrosine zwitterion ⇌ NH4(+) + pyruvate + phenol  (intracellular)
   Genes: NT05HA_0124 or MetaCyc_GHVL_124_MONOMER
   KEGG R00728

5. 3,4-dihydroxyphenylethyleneglycol:NAD+ oxidoreductase, EC 1.1.1.1
   3,4-dihydroxyphenylethyleneglycol + NAD(+) ⇌ H(+) + NADH(2-) + 3,4-dihydroxymandelaldehyde  (intracellular)
   Genes: NT05HA_1312 or MetaCyc_GHVL_1277_MONOMER
   KEGG R04880

6. 4-Hydroxyphenylethanol:NAD+ oxidoreductase, EC 1.1.1.1, 1.1.1.90
   H(+) + NADH(2-) + (4-hydroxyphenyl)acetaldehyde ⇌ 2-(4-hydroxyphenyl)ethanol + NAD(+)  (intracellular)
   Genes: MetaCyc_GHVL_1277_MONOMER
   KEGG R04304

Genes: NT05HA_1312, MetaCyc_GHVL_1277_MONOMER, NT05HA_0782, NT05HA_1255, NT05HA_1304, NT05HA_1775, NT05HA_0124, MetaCyc_GHVL_124_MONOMER

Subsystem: Tyrosine metabolism